Organism: Porphyromonas uenonis 60-3
Category: Metabolite Pathway / Metabolic
Propagated by homology from SMP0001778

## Summary
Phospholipids are membrane components in E. coli. The major phospholipids of E. coli are phosphatidylethanolamine, phosphatidylglycerol, and cardiolipin. All phospholipids contain sn-glycerol-3-phosphate esterified with fatty acids at the sn-1 and sn-2 positions. The reaction starts from a glycerone phosphate (dihydroxyacetone phosphate) produced in glycolysis. The glycerone phosphate is transformed into an sn-glycerol 3-phosphate (glycerol 3 phosphate) by NADPH-driven glycerol-3-phosphate dehydrogenase. sn-Glycerol 3-phosphate is transformed to a 1-acyl-sn-glycerol 3-phosphate (lysophosphatidic acid). This can be achieved by an sn-glycerol-3-phosphate acyltransferase that interacts either with a long-chain acyl-CoA or with an acyl-[acp]. The 1-acyl-sn-glycerol 3-phosphate is transformed into a 1,2-diacyl-sn-glycerol 3-phosphate (phosphatidic acid) through a 1-acylglycerol-3-phosphate O-acyltransferase. This compound is then converted into a CPD-diacylglycerol through a CTP phosphatidate cytididyltransferase. CPD-diacylglycerol can be transformed either into an L-1-phosphatidylserine or an L-1-phosphatidylglycerol-phosphate through a phosphatidylserine synthase or a phosphatidylglycerophosphate synthase, respectively. The L-1-phosphatidylserine transforms into L-1-phosphatidylethanolamine through a phosphatidylserine decarboxylase. On the other hand, L-1-phosphatidylglycerol-phosphate gets transformed into an L-1-phosphatidyl-glycerol through a phosphatidylglycerophosphatase. These 2 products combine to produce a cardiolipin and an ethanolamine. The L-1 phosphatidyl-glycerol can also interact with cardiolipin synthase resulting in a glycerol and a cardiolipin.

Pathway: Phospholipid Biosynthesis CL(10:0/19:1(9Z)/10:0/19:1(9Z)) (SMP0559426)